Phenylalanine, tyrosine and tryptophan biosynthesis in Halobacterium salinarum (strain ATCC 700922 / JCM 11081 / NRC-1)
Subsystem of Path2Models BMID000000140254, a genome-scale metabolic model of Halobacterium salinarum (strain ATCC 700922 / JCM 11081 / NRC-1). It holds 28 reactions and 23 genes.
The model assigns no subsystems; reactions are grouped by the KEGG pathway of their KEGG reaction, so a group may be only a fragment of its pathway. Arrows are two-way because the pipeline did not curate directions.

1. L-serine hydro-lyase [adding 1-C-(indol-3-yl)glycerol 3-phosphate; L-tryptophan and glyceraldehyde-3-phosphate-forming] (MNXR5139_i), EC 4.2.1.20
   H2O + D-glyceraldehyde 3-phosphate + L-tryptophan zwitterion ⇌ L-serine + (1S,2R)-1-C-(indol-3-yl)glycerol 3-phosphate(2-)  (intracellular)
   Genes: trpB or trpA

2. (1S,2R)-1-C-(indol-3-yl)glycerol 3-phosphate D-glyceraldehyde-3-phosphate-lyase (MNXR5141_i), EC 4.1.2.8, 4.2.1.20
   indole + D-glyceraldehyde 3-phosphate ⇌ (1S,2R)-1-C-(indol-3-yl)glycerol 3-phosphate(2-)  (intracellular)
   Genes: trpA

3. 1-(2-Carboxyphenylamino)-1-deoxy-D-ribulose-5-phosphate carboxy-lyase(cyclizing) (MNXR3091_i), EC 4.1.1.48
   H(+) + 1-(2-carboxylatophenylamino)-1-deoxy-D-ribulose 5-phosphate(3-) ⇌ CO(2) + H2O + (1S,2R)-1-C-(indol-3-yl)glycerol 3-phosphate(2-)  (intracellular)
   Genes: trpC

4. prephenate hydro-lyase (decarboxylating; phenylpyruvate-forming) (MNXR4404_i), EC 1.3.1.12, 4.2.1.51, 4.2.1.91
   H(+) + prephenate ⇌ CO(2) + H2O + keto-phenylpyruvate  (intracellular)
   Genes: pheA

5. L-arogenate hydro-lyase (decarboxylating; L-phenylalanine-forming) (MNXR8552_i), EC 4.2.1.51, 4.2.1.91
   H(+) + L-arogenate(1-) ⇌ CO(2) + H2O + L-phenylalanine  (intracellular)
   Genes: pheA

6. Prephenate:NAD+ oxidoreductase(decarboxylating) (MNXR4402_i), EC 1.3.1.12, 1.3.1.43, 1.3.1.52
   prephenate + NAD(+) ⇌ NADH(2-) + CO(2) + 3-(4-hydroxyphenyl)pyruvate  (intracellular)
   Genes: VNG_RS04835

7. L-tyrosine:2-oxoglutarate aminotransferase (MNXR32524_i), EC 2.6.1.1, 2.6.1.5, 2.6.1.57, 2.6.1.9
   2-oxoglutarate + L-tyrosine zwitterion ⇌ 3-(4-hydroxyphenyl)pyruvate + L-glutamate  (intracellular)
   Genes: VNG_RS01960 or VNG_RS02490 or hisC or cobD

8. Prephenate:NADP+ oxidoreductase(decarboxylating) (MNXR4403_i), EC 1.3.1.13, 1.3.1.43
   CO(2) + 3-(4-hydroxyphenyl)pyruvate + NADPH ⇌ NADP(+) + prephenate  (intracellular)
   Genes: VNG_RS04835

9. Shikimate:NADP+ 3-oxidoreductase (MNXR55917_i), EC 1.1.1.25, 1.1.1.282
   H(+) + NADPH + 3-Dehydroshikimate ⇌ NADP(+) + shikimate  (intracellular)
   Genes: VNG_RS01490

10. ATP:shikimate 3-phosphotransferase (MNXR4842_i), EC 2.7.1.71
   H(+) + 3-phosphoshikimate + ADP ⇌ ATP + shikimate  (intracellular)
   Genes: VNG_RS04875

11. Shikimate:pyrroloquinoline-quinone 3-oxidoreductase (MNXR59365_i), EC 1.1.5.8, 1.1.99.25
   3-Dehydroshikimate + pyrroloquinoline quinol(3-) ⇌ pyrroloquinoline quinone + shikimate  (intracellular)
   Genes: VNG_RS01490

12. shikimate:NAD+ 3-oxidoreductase (MNXR56274_i), EC 1.1.1.-, 1.1.1.25, 1.1.1.282
   H(+) + NADH(2-) + 3-Dehydroshikimate ⇌ shikimate + NAD(+)  (intracellular)
   Genes: VNG_RS01490

13. R08569 (MNXR18224_i), EC 1.4.1.-, 1.4.1.24
   H2O + 2-amino-2,3,7-trideoxy-D-lyxo-hept-6-ulosonate + NAD(+) ⇌ H(+) + NADH(2-) + NH4(+) + (-)-3-dehydroquinate  (intracellular)
   Genes: VNG_RS01235

14. 3-Dehydroquinate hydro-lyase (MNXR55233_i), EC 4.2.1.10
   H2O + 3-Dehydroshikimate ⇌ (-)-3-dehydroquinate  (intracellular)
   Genes: VNG_RS01245

15. L-phenylalanine:NAD+ oxidoreductase (deaminating) (MNXR7121_i), EC 1.4.1.20, 1.4.1.9
   H2O + NAD(+) + L-phenylalanine ⇌ H(+) + NADH(2-) + NH4(+) + keto-phenylpyruvate  (intracellular)
   Genes: VNG_RS01960 or VNG_RS02490 or hisC or cobD

16. chorismate pyruvate-lyase (amino-accepting; anthranilate-forming) (MNXR729_i), EC 4.1.3.27
   H(+) + anthranilate + H2O + pyruvate ⇌ NH4(+) + chorismate(2-)  (intracellular)
   Genes: pabB or VNG_RS01505 or trpG or trpE

17. 5-O-(1-Carboxyvinyl)-3-phosphoshikimate phosphate-lyase (chorismate-forming) (MNXR1160_i), EC 4.2.3.5
   chorismate(2-) + phosphate ⇌ 5-O-(1-carboxylatovinyl)-3-phosphonatoshikimate  (intracellular)
   Genes: aroC

18. Phosphoenolpyruvate:3-phosphoshikimate 5-O-(1-carboxyvinyl)-transferase (MNXR4464_i), EC 2.5.1.19
   3-phosphoshikimate + phosphoenolpyruvate ⇌ 5-O-(1-carboxylatovinyl)-3-phosphonatoshikimate + phosphate  (intracellular)
   Genes: aroA

19. Chorismate pyruvate-lyase (amino-accepting) (MNXR32743_i), EC 4.1.3.27
   H(+) + anthranilate + pyruvate + L-glutamate ⇌ chorismate(2-) + L-glutamine zwitterion  (intracellular)
   Genes: pabB or VNG_RS01505 or trpG or trpE

20. Chorismate pyruvatemutase (MNXR1159_i), EC 5.4.99.5
   chorismate(2-) ⇌ prephenate  (intracellular)
   Genes: VNG_RS04870

21. L-Phenylalanine:oxygen oxidoreductase (deaminating) (MNXR10200_i), EC 1.4.3.2
   H2O + dioxygen + L-phenylalanine ⇌ NH4(+) + keto-phenylpyruvate + hydrogen peroxide  (intracellular)
   Genes: VNG_RS01960 or VNG_RS02490 or hisC or cobD

22. L-Tyrosine:oxygen oxidoreductase (deaminating) (MNXR14134_i), EC 1.4.3.2
   H(+) + H2O + dioxygen + L-tyrosine zwitterion ⇌ H(+) + NH4(+) + 3-(4-hydroxyphenyl)pyruvate + hydrogen peroxide  (intracellular)
   Genes: VNG_RS01960 or VNG_RS02490 or hisC or cobD

23. L-tyrosine:pyruvate aminotransferase (MNXR18726_i), EC 2.6.1.58
   pyruvate + L-tyrosine zwitterion ⇌ 3-(4-hydroxyphenyl)pyruvate + L-alanine zwitterion  (intracellular)
   Genes: VNG_RS01960 or VNG_RS02490 or hisC or cobD

24. L-phenylalanine:pyruvate aminotransferase (MNXR8072_i), EC 2.6.1.58
   pyruvate + L-phenylalanine ⇌ keto-phenylpyruvate + L-alanine zwitterion  (intracellular)
   Genes: VNG_RS01960 or VNG_RS02490 or hisC or cobD

25. L-Phenylalanine:2-oxoglutarate aminotransferase (MNXR32168_i), EC 2.6.1.1, 2.6.1.24, 2.6.1.42, 2.6.1.5, 2.6.1.57, 2.6.1.58, 2.6.1.60, 2.6.1.7, 2.6.1.9
   2-oxoglutarate + L-phenylalanine ⇌ keto-phenylpyruvate + L-glutamate  (intracellular)
   Genes: hisC or cobD or VNG_RS01960 or VNG_RS02490

26. L-serine hydro-lyase (adding indole; L-tryptophan-forming) (MNXR5140_i), EC 4.2.1.122, 4.2.1.20
   H2O + L-tryptophan zwitterion ⇌ indole + L-serine  (intracellular)
   Genes: trpB or trpA

27. N-(5-Phospho-D-ribosyl)anthranilate:pyrophosphate phosphoribosyl-transferase (MNXR55047_i), EC 2.4.2.18
   anthranilate + 5-phosphoribosyl diphosphate ⇌ diphosphate(3-) + N-(5-phosphonato-beta-D-ribosyl)anthranilate  (intracellular)
   Genes: trpD or VNG_RS07425

28. N-(5-Phospho-beta-D-ribosyl)anthranilate ketol-isomerase (MNXR4422_i), EC 5.3.1.24
   N-(5-phosphonato-beta-D-ribosyl)anthranilate ⇌ 1-(2-carboxylatophenylamino)-1-deoxy-D-ribulose 5-phosphate(3-)  (intracellular)
   Genes: VNG_RS06390